One subsystem of blankName (saracardoso/Metabolic_Models), a genome-scale metabolic model of Homo sapiens: 169 reactions and 205 genes (part 1 of 2).

- H+ + leukotriene C4 => 5-L-gamma-glutamyl + LTD4 in the extracellular. MAR01084 (EC 2.3.2.2), encoded by GGT5 or GGT1 or GGTLC2 or GGT7 or GGT2P or GGTLC1 or GGT6. PMID 6122208. MetaNetX MNXR113275. Closed in the default model.
- H2O + LTD4 => glycine + leukotriene E4 in the extracellular. MAR01085 (EC 3.4.13.19), encoded by DPEP1 or DPEP3 or DPEP2. PMID 3563417, 6293969. KEGG R05055; MetaNetX MNXR109294. Closed in the default model.
- CoA + H+ + N-acetyl-LTE4 <=> acetyl-CoA + leukotriene E4 in the cytosol. MAR01088 (EC 2.3.1.-), encoded by ZDHHC6 or HHAT or LPCAT2 or NAT14 or SH3GLB1 or ZDHHC8 or PNPLA3 or NAA10 or PORCN or ZDHHC15 or PLA2G15 or ZDHHC2 or YKT6 or NAT9 or NAA40 or LPCAT3 or NAA50 or NAA60 or LPGAT1 or MBOAT7 or PLAAT2 or NAT10 or ZDHHC4 or ESCO1 or MBOAT2 or NAT8 or LIPT1 or LPCAT1 or ZDHHC7 or ZDHHC5 or ZDHHC1 or ZDHHC12 or ZDHHC3 or ZDHHC19 or NAT16 or ZDHHC16 or ESCO2 or MBOAT1 or LCLAT1 or NAA20 or ZDHHC24 or ZDHHC14 or ZDHHC21 or LPCAT4 or ZDHHC13 or ZDHHC22 or MBOAT4 or ZDHHC20 or DGAT2L6 or ZDHHC23 or SATL1 or ZDHHC17 or ZDHHC9 or ZDHHC11 or GLYATL3 or ZDHHC18 or ZDHHC11B or NAA80. PMID 9870464, 9755286, 10833489, 9526099. MetaNetX MNXR103657.
- H+ + leukotriene E4 => 11-trans-LTE4 in the cytosol. MAR01087, no gene assigned.
- CoA + H+ + N-acetyl-LTE4 <=> acetyl-CoA + leukotriene E4 in the nucleus. MAR01091 (EC 2.3.1.-), encoded by ZDHHC6 or HHAT or LPCAT2 or NAT14 or SH3GLB1 or ZDHHC8 or PNPLA3 or NAA10 or PORCN or ZDHHC15 or PLA2G15 or ZDHHC2 or YKT6 or NAT9 or NAA40 or LPCAT3 or NAA50 or NAA60 or LPGAT1 or MBOAT7 or PLAAT2 or NAT10 or ZDHHC4 or ESCO1 or MBOAT2 or NAT8 or LIPT1 or LPCAT1 or ZDHHC7 or ZDHHC5 or ZDHHC1 or ZDHHC12 or ZDHHC3 or ZDHHC19 or NAT16 or ZDHHC16 or ESCO2 or MBOAT1 or LCLAT1 or NAA20 or ZDHHC24 or ZDHHC14 or ZDHHC21 or LPCAT4 or ZDHHC13 or ZDHHC22 or MBOAT4 or ZDHHC20 or DGAT2L6 or ZDHHC23 or SATL1 or ZDHHC17 or ZDHHC9 or ZDHHC11 or GLYATL3 or ZDHHC18 or ZDHHC11B or NAA80. PMID 9870464, 9755286, 10833489, 9526099. MetaNetX MNXR103657.
- 5,6-epoxytetraene + H2O + NADP+ <=> H+ + leukotriene A4 + NADPH + O2 in the cytosol. MAR01093 (EC 1.13.11.31, 1.13.11.34), encoded by ALOX5 or ALOX12. PMID 10224163, 9870464, 11323741. MetaNetX MNXR103781.
- H2O + leukotriene A4 => leukotriene B4 in the cytosol. MAR01080 (EC 3.3.2.6, 3.4.11.6), encoded by LTA4H or RNPEP. PMID 6490615, 2995393. Rhea 22325, 22324; KEGG R03057; MetaNetX MNXR107919.
- leukotriene B4 + NAD+ => 12-keto-LTB4 + H+ + NADH in the cytosol. MAR01100 (EC 1.1.1.184), encoded by DHRS4 or CBR1 or CBR3. PMID 9862787, 11368003, 9799565. KEGG R03863; MetaNetX MNXR103764, MNXR108484.
- 12-keto-LTB4 + H+ + NADPH + O2 => 12-oxo-20-hydroxy-LTB4 + H2O + NADP+ in the cytosol. MAR01107 (EC 1.14.13.30), encoded by CYP4F11 or CYP4F22 or CYP4F2 or CYP4F8 or CYP4F3. PMID 9799565, 9862787, 11368003. MetaNetX MNXR103772.
- 12-oxo-20-hydroxy-LTB4 + H+ + NADPH + O2 => 12-oxo-20-dihydroxy-LTB4 + H2O + NADP+ in the cytosol. MAR01109 (EC 1.14.13.30), encoded by CYP4F11 or CYP4F22 or CYP4F2 or CYP4F8 or CYP4F3. PMID 9799565, 9862787, 11368003. MetaNetX MNXR103773.
- 12-oxo-20-dihydroxy-LTB4 + H+ + NADPH + O2 => 12-oxo-20-trihydroxy-LTB4 + H2O + NADP+ in the cytosol. MAR01111 (EC 1.14.13.30), encoded by CYP4F11 or CYP4F22 or CYP4F2 or CYP4F8 or CYP4F3. PMID 9799565, 9862787, 11368003. MetaNetX MNXR103774.
- 12-oxo-20-carboxy-LTB4 + H+ + H2O <=> 12-oxo-20-trihydroxy-LTB4 in the cytosol. MAR01114, no gene assigned. PMID 9799565, 9862787, 11368003. MetaNetX MNXR103776.
- 12,20-dioxo-LTB4 + H2O <=> 12-oxo-20-dihydroxy-LTB4 in the cytosol. MAR01113, no gene assigned. PMID 9799565, 9862787, 11368003. MetaNetX MNXR103775.
- 12-keto-LTB4 + GSH <=> 12-oxo-c-LTB3 in the cytosol. MAR01119 (EC 2.5.1.18), encoded by MGST1 or GSTO2 or GSTP1 or MGST2 or GSTT2 or GSTZ1 or GSTT2B or GSTM1 or GSTM5 or GSTM3 or MGST3 or PTGES or GSTO1 or HPGDS or GSTM4 or GSTA4 or GSTA3 or GSTA5 or GSTK1 or GSTM2 or GSTA1 or GSTA2. PMID 8244977. MetaNetX MNXR103551.
- 10,11-dihydro-12R-hydroxy-LTC4 + NADP+ <=> 12-oxo-c-LTB3 + H+ + NADPH in the cytosol. MAR01123 (EC 1.1.1.184), encoded by DHRS4 or CBR1 or CBR3. PMID 8244977. MetaNetX MNXR103552.
- 12-keto-LTB4 + H+ + NADH => 10,11-dihydro-12-oxo-LTB4 + NAD+ in the cytosol. MAR01228 (EC 1.3.1.-), encoded by PTGR1 or HSD17B12 or TECRL. PMID 9862787, 8244977. MetaNetX MNXR103897. Closed in the default model.
- 10,11-dihydro-12-oxo-LTB4 + H+ + NADPH => 10,11-dihydro-LTB4 + NADP+ in the cytosol. MAR01231 (EC 1.1.1.184), encoded by DHRS4 or CBR1 or CBR3. PMID 9862787, 8244977. MetaNetX MNXR103900. Closed in the default model.
- 10,11-dihydro-LTB4 + H+ + NADPH + O2 => 20-OH-10,11-dihydro-LTB4 + H2O + NADP+ in the cytosol. MAR01234 (EC 1.14.13.30), encoded by CYP4F11 or CYP4F22 or CYP4F2 or CYP4F8 or CYP4F3. PMID 9862787, 8244977. MetaNetX MNXR103902. Closed in the default model.
- 20-OH-10,11-dihydro-LTB4 + H+ + NADPH + O2 => 10,11-dihydro-20-dihydroxy-LTB4 + H2O + NADP+ in the cytosol. MAR01236 (EC 1.14.13.30), encoded by CYP4F11 or CYP4F22 or CYP4F2 or CYP4F8 or CYP4F3. PMID 9862787, 8244977. MetaNetX MNXR103904.
- 10,11-dihydro-20-dihydroxy-LTB4 + H+ + NADPH + O2 => 10,11-dihydro-20-trihydroxy-LTB4 + H2O + NADP+ in the cytosol. MAR01238 (EC 1.14.13.30), encoded by CYP4F11 or CYP4F22 or CYP4F2 or CYP4F8 or CYP4F3. PMID 9862787, 8244977. MetaNetX MNXR103903.
- 10,11-dihydro-20-trihydroxy-LTB4 <=> 20-COOH-10,11-dihydro-LTB4 + H+ + H2O in the cytosol. MAR01241, no gene assigned. MetaNetX MNXR103905.
- 20-COOH-10,11-dihydro-LTB4 + NADP+ => 20-COOH-LTB4 + H+ + NADPH in the cytosol. MAR01244 (EC 1.1.1.184), encoded by DHRS4 or CBR1 or CBR3. PMID 9862787, 8847485. MetaNetX MNXR103987. Closed in the default model.
- 20-COOH-LTB4 + 2 H+ + NADH => 20-oxo-LTB4 + H2O + NAD+ in the cytosol. MAR01132 (EC 1.2.1.3), encoded by ALDH3A2 or ALDH2 or ALDH1B1 or ALDH9A1 or ALDH7A1. PMID 9799565, 9862787, 11368003. MetaNetX MNXR103766. Closed in the default model.
- 20-COOH-LTB4 + ATP + CoA => 20-CoA-20-oxo-LTB4 + AMP + PPi in the cytosol. MAR01248 (EC 6.2.1.3), encoded by ACSL4 or ACSBG1 or ACSL3 or ACSBG2 or SLC27A2 or ACSL1 or ACSL6 or ACSL5 or MEIKIN. PMID 9784915. MetaNetX MNXR103965. Closed in the default model.
- H+ + leukotriene B4 + NADPH + O2 => 20-OH-LTB4 + H2O + NADP+ in the cytosol. MAR01126 (EC 1.14.13.30), encoded by CYP4F11 or CYP4F22 or CYP4F2 or CYP4F8 or CYP4F3. KEGG R03866; MetaNetX MNXR108486.
- 20-OH-LTB4 + NAD+ => 20-oxo-LTB4 + H+ + NADH in the cytosol. MAR01129 (EC 1.1.1.1), encoded by ADHFE1 or ADH6 or ADH1A or ADH7 or ADH1B or ADH5 or ADH4 or ADH1C. PMID 9862787, 11368003, 9799565. MetaNetX MNXR103765. Closed in the default model.
- 20-OH-LTB4 + H+ + NADPH + O2 => 20-dihydroxy-LTB4 + H2O + NADP+ in the cytosol. MAR01137 (EC 1.14.13.30), encoded by CYP4F11 or CYP4F22 or CYP4F2 or CYP4F8 or CYP4F3. PMID 9799565, 9862787, 11368003. KEGG R03866; MetaNetX MNXR103768.
- 20-dihydroxy-LTB4 + H+ + NADPH + O2 => 20-trihydroxy-LTB4 + H2O + NADP+ in the cytosol. MAR01139 (EC 1.14.13.30), encoded by CYP4F11 or CYP4F22 or CYP4F2 or CYP4F8 or CYP4F3. PMID 9799565, 9862787, 11368003. MetaNetX MNXR103769.
- GSH + leukotriene A4 => leukotriene C4 in the cytosol. MAR01081 (EC 4.4.1.20), encoded by LTC4S. PMID 8052639, 7937884. Rhea 17619, 17617; KEGG R03059; MetaNetX MNXR101248.
- H2O + leukotriene C4 => glutamate + LTD4 in the cytosol. MAR04796 (EC 2.3.2.2), encoded by GGT5 or GGT1 or GGTLC2 or GGT7 or GGT2P or GGT6 or GGTLC3. PMID 1968061. KEGG R09875; MetaNetX MNXR100134, MNXR108487. Closed in the default model.
- H2O + leukotriene A4 => 12-epi-LTB4 in the cytosol. MAR01092, no gene assigned.
- H+ + leukotriene A4 + NADPH + O2 => 5,6-epoxytetraene + H2O + NADP+ in the nucleus. MAR01096 (EC 1.13.11.31, 1.13.11.34), encoded by ALOX5 or ALOX12. PMID 10224163, 9870464, 11323741. MetaNetX MNXR103781.
- 13,14-dihydro-15-oxo-lipoxin A4 + NADP+ <=> 15-oxo-lipoxin A4 + H+ + NADPH in the cytosol. MAR01098 (EC 1.1.1.-), encoded by HSD17B14 or HSD3B7 or DHRS2 or HTATIP2 or RDH10 or MDH1B or RDH12 or CBR4 or CTBP1 or RDH13 or BDH2 or HSD11B1L or SDR9C7 or SDR16C5 or HSD11B2 or SDR42E2 or SDR42E1 or WWOX or AKR1C1 or ADH5 or AKR1B10 or HSD17B11 or AKR1C4 or HSD17B8 or AKR1B15 or RDH14. PMID 10837478. MetaNetX MNXR103587.
- 15-oxo-lipoxin A4 + H+ + NADH <=> lipoxin A4 + NAD+ in the cytosol. MAR01097 (EC 1.1.1.141), encoded by HPGD.
- 13,14-dihydro-15-oxo-lipoxin A4 + H+ + NADPH <=> 13,14-dihydro-lipoxin A4 + NADP+ in the cytosol. MAR01099 (EC 1.1.1.141), encoded by HPGD.
- leukotriene B4 + NAD+ => 12-keto-LTB4 + H+ + NADH in the mitochondria. MAR01101 (EC 1.1.1.184), encoded by DHRS4 or CBR1 or CBR3. PMID 9862787, 11368003, 9799565. KEGG R03863; MetaNetX MNXR103764, MNXR108484. Closed in the default model.
- 12-keto-LTB4 + GSH <=> 12-oxo-c-LTB3 in the mitochondria. MAR01120 (EC 2.5.1.18), encoded by MGST1 or GSTO2 or GSTP1 or MGST2 or GSTT2 or GSTZ1 or GSTT2B or GSTM1 or GSTM5 or GSTM3 or MGST3 or PTGES or GSTO1 or HPGDS or GSTM4 or GSTA4 or GSTA3 or GSTA5 or GSTK1 or GSTM2 or GSTA1 or GSTA2. PMID 8244977. MetaNetX MNXR103551.
- 10,11-dihydro-12R-hydroxy-LTC4 + NADP+ <=> 12-oxo-c-LTB3 + H+ + NADPH in the mitochondria. MAR01124 (EC 1.1.1.184), encoded by DHRS4 or CBR1 or CBR3. PMID 8244977. MetaNetX MNXR103552.
- 12-keto-LTB4 + H+ + NADH => 10,11-dihydro-12-oxo-LTB4 + NAD+ in the mitochondria. MAR01229 (EC 1.3.1.-), encoded by PTGR1 or HSD17B12 or TECRL. PMID 9862787, 8244977. MetaNetX MNXR103898. Closed in the default model.
- 10,11-dihydro-12-oxo-LTB4 + H+ + NADPH => 10,11-dihydro-LTB4 + NADP+ in the mitochondria. MAR01232 (EC 1.1.1.184), encoded by DHRS4 or CBR1 or CBR3. PMID 9862787, 8244977. MetaNetX MNXR103901. Closed in the default model.
- leukotriene B4 + NADP+ => 12-keto-LTB4 + H+ + NADPH in the mitochondria. MAR01102 (EC 1.1.1.184), encoded by DHRS4 or CBR1 or CBR3. PMID 7929234, 1326548. KEGG R03864; MetaNetX MNXR103916, MNXR108485.
- leukotriene B4 + NAD+ => 12-keto-LTB4 + H+ + NADH in the endoplasmic reticulum. MAR01103 (EC 1.1.1.184), encoded by DHRS4 or CBR1 or CBR3. PMID 9862787, 11368003, 9799565. KEGG R03863; MetaNetX MNXR103764, MNXR108484.
- 12-keto-LTB4 + H+ + NADPH + O2 => 12-oxo-20-hydroxy-LTB4 + H2O + NADP+ in the endoplasmic reticulum. MAR01108 (EC 1.14.13.30), encoded by CYP4F11 or CYP4F22 or CYP4F2 or CYP4F8 or CYP4F3. PMID 9799565, 9862787, 11368003. MetaNetX MNXR103772.
- 12-oxo-20-hydroxy-LTB4 + H+ + NADPH + O2 => 12-oxo-20-dihydroxy-LTB4 + H2O + NADP+ in the endoplasmic reticulum. MAR01110 (EC 1.14.13.30), encoded by CYP4F11 or CYP4F22 or CYP4F2 or CYP4F8 or CYP4F3. PMID 9799565, 9862787, 11368003. MetaNetX MNXR103773.
- 12-oxo-20-dihydroxy-LTB4 + H+ + NADPH + O2 => 12-oxo-20-trihydroxy-LTB4 + H2O + NADP+ in the endoplasmic reticulum. MAR01112 (EC 1.14.13.30), encoded by CYP4F11 or CYP4F22 or CYP4F2 or CYP4F8 or CYP4F3. PMID 9799565, 9862787, 11368003. MetaNetX MNXR103774.
- 12-oxo-20-carboxy-LTB4 + H+ + H2O <=> 12-oxo-20-trihydroxy-LTB4 in the endoplasmic reticulum. MAR01115, no gene assigned. PMID 9799565, 9862787, 11368003.
- 12-keto-LTB4 + GSH <=> 12-oxo-c-LTB3 in the endoplasmic reticulum. MAR01121 (EC 2.5.1.18), encoded by MGST1 or GSTO2 or GSTP1 or MGST2 or GSTT2 or GSTZ1 or GSTT2B or GSTM1 or GSTM5 or GSTM3 or MGST3 or PTGES or GSTO1 or HPGDS or GSTM4 or GSTA4 or GSTA3 or GSTA5 or GSTK1 or GSTM2 or GSTA1 or GSTA2. PMID 8244977. MetaNetX MNXR103551.
- leukotriene B4 + NADP+ => 12-keto-LTB4 + H+ + NADPH in the peroxisome. MAR01105 (EC 1.1.1.184), encoded by DHRS4 or CBR1 or CBR3. PMID 7929234, 1326548. KEGG R03864; MetaNetX MNXR103916, MNXR108485.
- 12-keto-LTB4 + GSH <=> 12-oxo-c-LTB3 in the peroxisome. MAR01122 (EC 2.5.1.18), encoded by MGST1 or GSTO2 or GSTP1 or MGST2 or GSTT2 or GSTZ1 or GSTT2B or GSTM1 or GSTM5 or GSTM3 or MGST3 or PTGES or GSTO1 or HPGDS or GSTM4 or GSTA4 or GSTA3 or GSTA5 or GSTK1 or GSTM2 or GSTA1 or GSTA2. PMID 8244977. MetaNetX MNXR103551.
- 10,11-dihydro-12R-hydroxy-LTC4 + NADP+ <=> 12-oxo-c-LTB3 + H+ + NADPH in the peroxisome. MAR01125 (EC 1.1.1.184), encoded by DHRS4 or CBR1 or CBR3. PMID 8244977. MetaNetX MNXR103552.
- 12-keto-LTB4 + H+ + NADH => 10,11-dihydro-12-oxo-LTB4 + NAD+ in the peroxisome. MAR01230 (EC 1.3.1.-), encoded by PTGR1 or HSD17B12 or TECRL. PMID 9862787, 8244977. MetaNetX MNXR103898.
- 10,11-dihydro-12-oxo-LTB4 + H+ + NADPH => 10,11-dihydro-LTB4 + NADP+ in the peroxisome. MAR01233 (EC 1.1.1.184), encoded by DHRS4 or CBR1 or CBR3. PMID 9862787, 8244977. MetaNetX MNXR103901. Closed in the default model.
- 10,11-dihydro-12-epi-LTB4 + NADP+ <=> 10,11-dihydro-12-oxo-LTB4 + H+ + NADPH in the peroxisome. MAR01282 (EC 1.1.1.184), encoded by DHRS4 or CBR1 or CBR3.
- leukotriene B4 + NAD+ => 12-keto-LTB4 + H+ + NADH in the peroxisome. MAR01106 (EC 1.1.1.184), encoded by DHRS4 or CBR1 or CBR3. PMID 9862787, 11368003, 9799565. KEGG R03863; MetaNetX MNXR103764, MNXR108484. Closed in the default model.
- 12-oxo-10,11-dihydro-20-COOH-LTB4 + NADP+ <=> 12-oxo-20-carboxy-LTB4 + H+ + NADPH in the cytosol. MAR01116 (EC 1.1.1.184), encoded by DHRS4 or CBR1 or CBR3. PMID 8244977, 9862787. MetaNetX MNXR103986.
- 12-oxo-10,11-dihydro-20-COOH-LTB4 + NADP+ <=> 12-oxo-20-carboxy-LTB4 + H+ + NADPH in the endoplasmic reticulum. MAR01117 (EC 1.1.1.184), encoded by DHRS4 or CBR1 or CBR3. PMID 8244977, 9862787. MetaNetX MNXR103986.
- H+ + leukotriene B4 + NADPH + O2 => 20-OH-LTB4 + H2O + NADP+ in the mitochondria. MAR01127 (EC 1.14.13.30), encoded by CYP4F11 or CYP4F22 or CYP4F2 or CYP4F8 or CYP4F3. KEGG R03866; MetaNetX MNXR108486. Closed in the default model.
- 20-OH-LTB4 + NAD+ => 20-oxo-LTB4 + H+ + NADH in the mitochondria. MAR01130 (EC 1.1.1.1), encoded by ADHFE1 or ADH6 or ADH1A or ADH7 or ADH1B or ADH5 or ADH4 or ADH1C. PMID 9862787, 11368003, 9799565. MetaNetX MNXR103765. Closed in the default model.
- H+ + leukotriene B4 + NADPH + O2 => 20-OH-LTB4 + H2O + NADP+ in the endoplasmic reticulum. MAR01128 (EC 1.14.13.30), encoded by CYP4F11 or CYP4F22 or CYP4F2 or CYP4F8 or CYP4F3. KEGG R03866; MetaNetX MNXR108486. Closed in the default model.
- 20-OH-LTB4 + NAD+ => 20-oxo-LTB4 + H+ + NADH in the endoplasmic reticulum. MAR01131 (EC 1.1.1.1), encoded by ADHFE1 or ADH6 or ADH1A or ADH7 or ADH1B or ADH5 or ADH4 or ADH1C. PMID 9862787, 11368003, 9799565. MetaNetX MNXR103765. Closed in the default model.
- 20-OH-LTB4 + H+ + NADPH + O2 => 20-dihydroxy-LTB4 + H2O + NADP+ in the endoplasmic reticulum. MAR01138 (EC 1.14.13.30), encoded by CYP4F11 or CYP4F22 or CYP4F2 or CYP4F8 or CYP4F3. PMID 9799565, 9862787, 11368003. KEGG R03866; MetaNetX MNXR103768. Closed in the default model.
- 20-dihydroxy-LTB4 => 20-oxo-LTB4 + H2O in the endoplasmic reticulum. MAR01136, no gene assigned. PMID 9799565, 9862787, 11368003. MetaNetX MNXR103771. Closed in the default model.
- 20-dihydroxy-LTB4 + H+ + NADPH + O2 => 20-trihydroxy-LTB4 + H2O + NADP+ in the endoplasmic reticulum. MAR01140 (EC 1.14.13.30), encoded by CYP4F11 or CYP4F22 or CYP4F2 or CYP4F8 or CYP4F3. PMID 9799565, 9862787, 11368003. MetaNetX MNXR103769. Closed in the default model.
- 20-COOH-LTB4 + 2 H+ + NADH => 20-oxo-LTB4 + H2O + NAD+ in the endoplasmic reticulum. MAR01134 (EC 1.2.1.3), encoded by ALDH3A2 or ALDH2 or ALDH1B1 or ALDH9A1 or ALDH7A1. PMID 9799565, 9862787, 11368003. MetaNetX MNXR103766. Closed in the default model.
- 20-COOH-LTB4 + H+ + H2O => 20-trihydroxy-LTB4 in the endoplasmic reticulum. MAR01142, no gene assigned. PMID 9799565, 9862787, 11368003. MetaNetX MNXR103770. Closed in the default model.
- 5-oxo-6-trans-LTB4 + H+ + NADPH <=> 6-trans-LTB4 + NADP+ in the cytosol. MAR01146 (EC 1.1.1.184), encoded by DHRS4 or CBR1 or CBR3. PMID 9694844. MetaNetX MNXR103868.
- 5-oxo-6-trans-LTB4 + H+ + NADPH <=> 6-trans-LTB4 + NADP+ in the mitochondria. MAR01147 (EC 1.1.1.184), encoded by DHRS4 or CBR1 or CBR3. PMID 9694844. MetaNetX MNXR103869.
- 5-oxo-6-trans-LTB4 + H+ + NADPH <=> 6-trans-LTB4 + NADP+ in the peroxisome. MAR01148 (EC 1.1.1.184), encoded by DHRS4 or CBR1 or CBR3. PMID 9694844. MetaNetX MNXR103869.
- 5-oxo-6-trans-LTB4 + H+ + NADPH <=> 6,7-dihydro-5-oxo-LTB4 + NADP+ in the cytosol. MAR01149, encoded by CYP3A43 or CYP2D6 or CYP3A5 or CYP2C18 or CYP2E1 or CYP2J2 or CYP19A1 or CYP1B1 or CYP2C9 or CYP2C8 or CYP1A1 or CYP1A2 or CYP4B1 or CYP2U1 or CYP3A4 or CYP3A7 or CYP2S1 or CYP4F11 or CYP4Z1 or CYP4F12 or CYP4X1 or CYP4F8 or CYP2B6 or CYP2F1 or CYP2A13 or CYP2A7 or CYP2A6 or CYP3A7-CYP3A51P. MetaNetX MNXR103870.
- 6,7-dihydro-5-oxo-LTB4 + H+ + NADPH <=> 6,7-dihydro-LTB4 + NADP+ in the cytosol. MAR01153 (EC 1.14.14.1), encoded by CYP3A43 or CYP2D6 or CYP3A5 or CYP2C18 or CYP2E1 or CYP2J2 or CYP19A1 or CYP1B1 or CYP2C9 or CYP2C8 or CYP1A1 or CYP1A2 or CYP4B1 or CYP2U1 or CYP3A4 or CYP3A7 or CYP2C19 or CYP2S1 or CYP4F11 or CYP4Z1 or CYP4F12 or CYP4X1 or CYP4F8 or CYP2B6 or CYP2F1 or CYP2A13 or CYP2A7 or CYP2A6 or CYP3A7-CYP3A51P. PMID 9694844. MetaNetX MNXR103871.
- 5-oxo-12(R)-hydroxy-eicosa-(8E,10E,14Z)-trienoyl-CoA + AMP + PPi <=> 6,7-dihydro-5-oxo-LTB4 + ATP + CoA in the cytosol. MAR01157 (EC 6.2.1.3), encoded by ACSL4 or ACSBG1 or ACSL3 or ACSBG2 or SLC27A2 or ACSL1 or ACSL6 or ACSL5 or MEIKIN. PMID 9784915. MetaNetX MNXR103873.
- 5-oxo-6-trans-LTB4 + H+ + NADPH <=> 6,7-dihydro-5-oxo-LTB4 + NADP+ in the mitochondria. MAR01150, encoded by CYP3A43 or CYP2D6 or CYP3A5 or CYP2C18 or CYP2E1 or CYP2J2 or CYP19A1 or CYP1B1 or CYP2C9 or CYP2C8 or CYP1A1 or CYP1A2 or CYP4B1 or CYP2U1 or CYP3A4 or CYP3A7 or CYP2S1 or CYP4F11 or CYP4Z1 or CYP4F12 or CYP4X1 or CYP4F8 or CYP2B6 or CYP2F1 or CYP2A13 or CYP2A7 or CYP2A6 or CYP3A7-CYP3A51P. MetaNetX MNXR103870.
- 6,7-dihydro-5-oxo-LTB4 + H+ + NADPH <=> 6,7-dihydro-LTB4 + NADP+ in the mitochondria. MAR01154 (EC 1.14.14.1), encoded by CYP3A43 or CYP2D6 or CYP3A5 or CYP2C18 or CYP2E1 or CYP2J2 or CYP19A1 or CYP1B1 or CYP2C9 or CYP2C8 or CYP1A1 or CYP1A2 or CYP4B1 or CYP2U1 or CYP3A4 or CYP3A7 or CYP2C19 or CYP2S1 or CYP4F11 or CYP4Z1 or CYP4F12 or CYP4X1 or CYP4F8 or CYP2B6 or CYP2F1 or CYP2A13 or CYP2A7 or CYP2A6 or CYP3A7-CYP3A51P. PMID 9694844.
- 5-oxo-6-trans-LTB4 + H+ + NADPH <=> 6,7-dihydro-5-oxo-LTB4 + NADP+ in the endoplasmic reticulum. MAR01151, encoded by CYP3A43 or CYP2D6 or CYP3A5 or CYP2C18 or CYP2E1 or CYP2J2 or CYP19A1 or CYP1B1 or CYP2C9 or CYP2C8 or CYP1A1 or CYP1A2 or CYP4B1 or CYP2U1 or CYP3A4 or CYP3A7 or CYP2S1 or CYP4F11 or CYP4Z1 or CYP4F12 or CYP4X1 or CYP4F8 or CYP2B6 or CYP2F1 or CYP2A13 or CYP2A7 or CYP2A6 or CYP3A7-CYP3A51P. MetaNetX MNXR103870.
- 6,7-dihydro-5-oxo-LTB4 + H+ + NADPH <=> 6,7-dihydro-LTB4 + NADP+ in the endoplasmic reticulum. MAR01155 (EC 1.14.14.1), encoded by CYP3A43 or CYP2D6 or CYP3A5 or CYP2C18 or CYP2E1 or CYP2J2 or CYP19A1 or CYP1B1 or CYP2C9 or CYP2C8 or CYP1A1 or CYP1A2 or CYP4B1 or CYP2U1 or CYP3A4 or CYP3A7 or CYP2C19 or CYP2S1 or CYP4F11 or CYP4Z1 or CYP4F12 or CYP4X1 or CYP4F8 or CYP2B6 or CYP2F1 or CYP2A13 or CYP2A7 or CYP2A6 or CYP3A7-CYP3A51P. PMID 9694844. MetaNetX MNXR103871.
- 5-oxo-6-trans-LTB4 + H+ + NADPH <=> 6,7-dihydro-5-oxo-LTB4 + NADP+ in the peroxisome. MAR01152, encoded by CYP3A43 or CYP2D6 or CYP3A5 or CYP2C18 or CYP2E1 or CYP2J2 or CYP19A1 or CYP1B1 or CYP2C9 or CYP2C8 or CYP1A1 or CYP1A2 or CYP4B1 or CYP2U1 or CYP3A4 or CYP3A7 or CYP2S1 or CYP4F11 or CYP4Z1 or CYP4F12 or CYP4X1 or CYP4F8 or CYP2B6 or CYP2F1 or CYP2A13 or CYP2A7 or CYP2A6 or CYP3A7-CYP3A51P. MetaNetX MNXR103870.
- 6,7-dihydro-5-oxo-LTB4 + H+ + NADPH <=> 6,7-dihydro-LTB4 + NADP+ in the peroxisome. MAR01156 (EC 1.14.14.1), encoded by CYP3A43 or CYP2D6 or CYP3A5 or CYP2C18 or CYP2E1 or CYP2J2 or CYP19A1 or CYP1B1 or CYP2C9 or CYP2C8 or CYP1A1 or CYP1A2 or CYP4B1 or CYP2U1 or CYP3A4 or CYP3A7 or CYP2C19 or CYP2S1 or CYP4F11 or CYP4Z1 or CYP4F12 or CYP4X1 or CYP4F8 or CYP2B6 or CYP2F1 or CYP2A13 or CYP2A7 or CYP2A6 or CYP3A7-CYP3A51P. PMID 9694844.
- 5-oxo-12(R)-hydroxy-eicosa-(8E,10E,14Z)-trienoyl-CoA + AMP + PPi => 6,7-dihydro-5-oxo-LTB4 + ATP + CoA in the mitochondria. MAR01158 (EC 6.2.1.3), encoded by ACSL4 or ACSBG1 or ACSL3 or ACSBG2 or SLC27A2 or ACSL1 or ACSL6 or ACSL5 or MEIKIN. PMID 9784915. MetaNetX MNXR103874. Closed in the default model.
- 5-oxo-12(R)-hydroxy-eicosa-(8E,10E,14Z)-trienoyl-CoA + AMP + PPi => 6,7-dihydro-5-oxo-LTB4 + ATP + CoA in the endoplasmic reticulum. MAR01159 (EC 6.2.1.3), encoded by ACSL4 or ACSBG1 or ACSL3 or ACSBG2 or SLC27A2 or ACSL1 or ACSL6 or ACSL5 or MEIKIN. PMID 9784915. MetaNetX MNXR103874. Closed in the default model.
- 5-oxo-12(R)-hydroxy-eicosa-(8E,10E,14Z)-trienoyl-CoA + AMP + PPi => 6,7-dihydro-5-oxo-LTB4 + ATP + CoA in the peroxisome. MAR01160 (EC 6.2.1.3), encoded by ACSL4 or ACSBG1 or ACSL3 or ACSBG2 or SLC27A2 or ACSL1 or ACSL6 or ACSL5 or MEIKIN. PMID 9784915. MetaNetX MNXR103874. Closed in the default model.
- 5-oxo-12(R)-hydroxy-eicosa-(8E,10E,14Z)-trienoyl-CoA + O2 => 5-oxo-12(R)-hydroxy-eicosa-(2E,8E,10E,14Z)-tetraenoyl-CoA + H2O2 in the mitochondria. MAR01161 (EC 1.3.3.6), encoded by ACOX3 or ACOX1. PMID 7649996. MetaNetX MNXR103872.

Subsystem: Leukotriene metabolism